Model Exported from COBRA Toolbox (emilpaulitz/PCM): MetaCyc:pyrimidine deoxyribonucleotides de novo biosynthesis II
Organism: an organism or community that the file does not name
10 reactions and 3 genes.

- Adenosine 5-triphosphate + H+, proton + dTDP + 0.0486281 prot_O49203 → Adenosine 5-diphosphate + dTTP in the chloroplast. ATP:dTDP phosphotransferase (EC 2.7.4.6), encoded by At4g11010.
- Adenosine 5-diphosphate + dTTP + 0.00342846 prot_O49203 → Adenosine 5-triphosphate + H+, proton + dTDP in the chloroplast. ATP:dTDP phosphotransferase (reversible) (EC 2.7.4.6), encoded by At4g11010.
- Adenosine 5-triphosphate + H+, proton + dTDP + 0.0487018 prot_Q8LAH8 → Adenosine 5-diphosphate + dTTP in the chloroplast. ATP:dTDP phosphotransferase (EC 2.7.4.6), encoded by At4g23900.
- Adenosine 5-diphosphate + dTTP + 0.00343365 prot_Q8LAH8 → Adenosine 5-triphosphate + H+, proton + dTDP in the chloroplast. ATP:dTDP phosphotransferase (reversible) (EC 2.7.4.6), encoded by At4g23900.
- Adenosine 5-triphosphate + H+, proton + dTDP + 0.0482804 prot_O64903 → Adenosine 5-diphosphate + dTTP in the chloroplast. ATP:dTDP phosphotransferase (EC 2.7.4.6), encoded by At5g63310.
- Adenosine 5-diphosphate + dTTP + 0.00340394 prot_O64903 → Adenosine 5-triphosphate + H+, proton + dTDP in the chloroplast. ATP:dTDP phosphotransferase (reversible) (EC 2.7.4.6), encoded by At5g63310.
- Adenosine 5-triphosphate + H+, proton + dTMP + 0.448197 prot_standard → Adenosine 5-diphosphate + dTDP in the chloroplast. ATP:dTMP phosphotransferase (EC 2.7.4.12, 2.7.4.9), no gene assigned. Imported from aragem model, gpr from Uniprot
- H2O, water + H+, proton + dUTP + 0.448197 prot_standard → Diphosphate, Pyrophosphate + dUMP in the chloroplast. dUTP nucleotidohydrolase (EC 3.6.1.23), no gene assigned. Evidence and GPR from Uniprot or BRENDA
- Formate + Uridine triphosphate + H+, proton + 0.448197 prot_standard → H2O, water + dUTP + CO2, carbon dioxide in the chloroplast. UTP:formate 2'-oxidoreductase (EC 1.1.98.6), no gene assigned. Evidence and GPR from Uniprot or BRENDA
- H2O, water + dCTP + 0.448197 prot_standard → 3 H+, proton + dUTP + Ammonia in the chloroplast. dCTP aminohydrolase (EC 3.5.4.13), no gene assigned. Evidence and GPR from Uniprot or BRENDA

Genes: At4g11010, At4g23900, At5g63310